Gut microbiome atlas model msp_0154: Terpenoid backbone biosynthesis
Organism: Fusicatenibacter saccharivorans (metagenomic species pangenome msp_0154)
16 reactions.
The model file names no subsystems; reactions are grouped by the subsystem or pathway that their identifiers have in BiGG, VMH, KEGG or MetaCyc, so a group may be only a fragment of its pathway.

reaction | equation | compartment | EC | gene rule | PMID
rxn01500: (R)-Mevalonate:NAD+ oxidoreductase (CoA-acetylating) | 2 NAD + CoA + Mevalonic acid ⇌ 2 NADH + 2 H+ + HMG-CoA | cytosol | 1.1.1.88 | - | -
rxn01607: ATP:(R)-mevalonate 5-phosphotransferase | ATP + Mevalonic acid → ADP + 5-phosphomevalonate | cytosol | 2.7.1.36 | - | -
rxn02322: ATP:(R)-5-phosphomevalonate phosphotransferase | ATP + 5-phosphomevalonate ⇌ ADP + 5-diphosphomevalonate | cytosol | 2.7.4.2 | - | -
rxn00829: ATP:(R)-5-diphosphomevalonate carboxy-lyase (dehydrating) | ATP + 5-diphosphomevalonate → ADP + Phosphate + CO2 + Isopentenyldiphosphate | cytosol | 4.1.1.33 | - | -
rxn01213: Dimethylallyl-diphosphate:isopentenyl-diphosphate | Isopentenyldiphosphate + DMAPP → PPi + Geranyldiphosphate | cytosol | 2.5.1.1, 2.5.1.10, 2.5.1.29 | - | -
rxn01466: Geranyl-diphosphate:isopentenyl-diphosphate geranyltrans-transferase | Isopentenyldiphosphate + Geranyldiphosphate → PPi + Farnesyldiphosphate | cytosol | 2.5.1.1, 2.5.1.10, 2.5.1.29 | - | -
rxn01486: trans,trans-Farnesyl-diphosphate:isopentenyl-diphosphate | Isopentenyldiphosphate + Farnesyldiphosphate → PPi + Geranylgeranyl diphosphate | cytosol | 2.5.1.29 | - | -
rxn10785: decaprenyl synthase | 7 Isopentenyldiphosphate + Farnesyldiphosphate → 7 PPi + all trans Decaprenyl diphosphate | cytosol | 2.5.1.91 | - | -
rxn04308: di-trans,poly-cis-Decaprenyl-diphosphate:isopentenyl-diphosphate | 7 Isopentenyldiphosphate + trans,trans,cis-Geranylgeranyl diphosphate → 7 PPi + Bactoprenyl diphosphate | cytosol | 2.5.1.31 | - | -
rxn03907: CTP: 2-C-Methyl-D-erythritol 4-phosphate cytidylyltransferase | CTP + 2-C-methyl-D-erythritol4-phosphate ⇌ PPi + 4--cytidine5-diphospho-2-C-methyl-D-erythritol | cytosol | 2.7.7.60 | - | -
rxn03908: ATP: 4-(Cytidine 5'-diphospho)-2-C-methyl-D-erythritol | ATP + 4--cytidine5-diphospho-2-C-methyl-D-erythritol ⇌ ADP + 2-phospho-4--cytidine5-diphospho-2-C-methyl-D-erythritol | cytosol | 2.7.1.148 | - | -
rxn03910: 2-Phospho-4-(cytidine 5'-diphospho)-2-C-methyl-D-erythritol | CMP + 2-C-methyl-D-erythritol2-4-cyclodiphosphate → 2-phospho-4--cytidine5-diphospho-2-C-methyl-D-erythritol | cytosol | 4.6.1.12 | - | -
rxn03958: 1-Deoxy-D-xylulose-5-phosphate isomeroreductase | NADP + 2-C-methyl-D-erythritol4-phosphate ⇌ NADPH + H+ + 1-deoxy-D-xylulose5-phosphate | cytosol | 1.1.1.267 | - | -
rxn14070: (E)-4-hydroxy-3-methylbut-2-en-1-yl-diphosphate:oxidized ferredoxinoxidoreductase (hydrating) | 2-C-methyl-D-erythritol2-4-cyclodiphosphate + 2 Reducedferredoxin ⇌ H2O + 1-Hydroxy-2-methyl-2-butenyl 4-diphosphate + 2 Oxidizedferredoxin | cytosol | 1.17.7.1 | - | -
rxn04113: isopentenyl-diphosphate:NAD(P)+ oxidoreductase | NADPH + H+ + 1-Hydroxy-2-methyl-2-butenyl 4-diphosphate → H2O + NADP + Isopentenyldiphosphate | cytosol | 1.17.1.2 | - | -
rxn08352: 1-hydroxy-2-methyl-2-(E)-butenyl 4-diphosphate reductase (dmpp) | NADH + H+ + 1-Hydroxy-2-methyl-2-butenyl 4-diphosphate → H2O + NAD + DMAPP | cytosol | 1.17.1.2 | - | -